One subsystem of AGORA 1.03 Anaerostipes hadrus DSM 3319, a genome-scale metabolic model of Anaerostipes hadrus DSM 3319: 170 reactions and 26 genes (part 2 of 2).

91. anteisoheptadecanoyl-glycerol-3-phosphate O-acyltransferase
   fa12coa,Anteiso-C17:0 CoA Anteisoheptadecanoyl-CoA + Glycerol 3-phosphate => 1-anteisoheptadecanoyl-sn-glycerol 3-phosphate (14-methyl-hexadecanoyl, anteiso-C17) + CoA  (cytosol)
   Genes: g.32259.CDS.931 and g.32259.CDS.510

92. anteisoheptadecanoyl-1-acylglycerol-3-phosphate O-acyltransferase
   1-anteisoheptadecanoyl-sn-glycerol 3-phosphate (14-methyl-hexadecanoyl, anteiso-C17) + fa12coa,Anteiso-C17:0 CoA Anteisoheptadecanoyl-CoA => CoA + 1,2-dianteisoheptadecanoyl-sn-glycerol 3-phosphate (14-methyl-hexadecanoyl, anteiso-C17)  (cytosol)
   Genes: g.32259.CDS.1143

93. anteisoheptadecanoyl-phosphatidate cytidylyltransferase
   CTP + H+ + 1,2-dianteisoheptadecanoyl-sn-glycerol 3-phosphate (14-methyl-hexadecanoyl, anteiso-C17) => CDP-1,2-dianteisoheptadecanoylglycerol (14-methyl-hexadecanoyl, anteiso-C17) + Diphosphate  (cytosol)
   Genes: g.32259.CDS.1403

94. anteisoheptadecanoyl-CDPdiacylglycerolsn-glycerol-3-phosphate 3-phosphatidyltransferase
   CDP-1,2-dianteisoheptadecanoylglycerol (14-methyl-hexadecanoyl, anteiso-C17) + Glycerol 3-phosphate => CMP + H+ + Phosphatidylglycerophosphate (14-methyl-hexadecanoyl, anteiso-C17)  (cytosol)
   Genes: g.32259.CDS.608 or g.32259.CDS.1751

95. anteisoheptadecanoyl-Phosphatidylglycerophosphate phosphohydrolase
   H2O + Phosphatidylglycerophosphate (14-methyl-hexadecanoyl, anteiso-C17) => Phosphatidylglycerol (14-methyl-hexadecanoyl, anteiso-C17) + phosphate  (cytosol)
   Genes: g.32259.CDS.83

96. anteisoheptadecanoyl-CDPdiacylglycerol-serine O-phosphatidyltransferase
   CDP-1,2-dianteisoheptadecanoylglycerol (14-methyl-hexadecanoyl, anteiso-C17) + L-serine => CMP + H+ + Phosphatidylserine (14-methyl-hexadecanoyl, anteiso-C17)  (cytosol)
   Genes: g.32259.CDS.2405

97. anteisoheptadecanoyl-phosphatidylserine decarboxylase
   H+ + Phosphatidylserine (14-methyl-hexadecanoyl, anteiso-C17) => CO2 + Phosphatidylethanolamine (14-methyl-hexadecanoyl, anteiso-C17)  (cytosol)
   Genes: g.32259.CDS.2042

98. anteisoheptadecanoyl-phosphatidic acid phosphatase
   H2O + 1,2-dianteisoheptadecanoyl-sn-glycerol 3-phosphate (14-methyl-hexadecanoyl, anteiso-C17) => 1,2-Dianteisoheptadecanoyl-sn-glycerol + phosphate  (cytosol)

99. anteisoheptadecanoyl-UDP-glucosyltransferase (monoglucosyl)
   1,2-Dianteisoheptadecanoyl-sn-glycerol + UDPglucose <=> H+ + Monoglucosyl-1,2 dianteisoheptadecanoylglycerol + UDP  (cytosol)

100. anteisoheptadecanoyl-UDP-glucosyltransferase (diglucosyl)
   Monoglucosyl-1,2 dianteisoheptadecanoylglycerol + UDPglucose <=> Diglucosyl-1,2 dianteisoheptadecanoylglycerol + H+ + UDP  (cytosol)

101. isotetradecanoyl-glycerol-3-phosphate O-acyltransferase
   Glycerol 3-phosphate + H+ + fa1coa,Iso-C14:0 CoA Isotetradecanoyl-CoA => 1-isotetradecanoyl-sn-glycerol 3-phosphate (12-methyl-tridecanoyl, iso-C14) + CoA  (cytosol)
   Genes: g.32259.CDS.931 and g.32259.CDS.510

102. isotetradecanoyl-1-acylglycerol-3-phosphate O-acyltransferase
   1-isotetradecanoyl-sn-glycerol 3-phosphate (12-methyl-tridecanoyl, iso-C14) + fa1coa,Iso-C14:0 CoA Isotetradecanoyl-CoA => CoA + H+ + 1,2-diisotetradecanoyl-sn-glycerol 3-phosphate (12-methyl-tridecanoyl, iso-C14)  (cytosol)
   Genes: g.32259.CDS.1143

103. isotetradecanoyl-phosphatidate cytidylyltransferase
   CTP + H+ + 1,2-diisotetradecanoyl-sn-glycerol 3-phosphate (12-methyl-tridecanoyl, iso-C14) => CDP-1,2-diisotetradecanoylglycerol (12-methyl-tridecanoyl, iso-C14) + Diphosphate  (cytosol)
   Genes: g.32259.CDS.1403

104. isotetradecanoyl-CDPdiacylglycerolsn-glycerol-3-phosphate 3-phosphatidyltransferase
   CDP-1,2-diisotetradecanoylglycerol (12-methyl-tridecanoyl, iso-C14) + Glycerol 3-phosphate => CMP + H+ + Phosphatidylglycerophosphate (12-methyltridecanoyl, iso-C14)  (cytosol)
   Genes: g.32259.CDS.608 or g.32259.CDS.1751

105. isotetradecanoyl-Phosphatidylglycerophosphate phosphohydrolase
   H2O + Phosphatidylglycerophosphate (12-methyltridecanoyl, iso-C14) => Phosphatidylglycerol (12-methyltridecanoyl, iso-C14) + phosphate  (cytosol)
   Genes: g.32259.CDS.83

106. isotetradecanoyl-CDPdiacylglycerol-serine O-phosphatidyltransferase
   CDP-1,2-diisotetradecanoylglycerol (12-methyl-tridecanoyl, iso-C14) + L-serine => CMP + H+ + Phosphatidylserine (12-methyl-tridecanoyl, iso-C14)  (cytosol)
   Genes: g.32259.CDS.2405

107. isotetradecanoyl-phosphatidylserine decarboxylase
   H+ + Phosphatidylserine (12-methyl-tridecanoyl, iso-C14) => CO2 + Phosphatidylethanolamine (12-methyl-tridecanoyl, iso-C14)  (cytosol)
   Genes: g.32259.CDS.2042

108. isopentadecanoyl-glycerol-3-phosphate O-acyltransferase
   Glycerol 3-phosphate + H+ + fa3coa,Iso-C15:0 CoA Isopentadecanoyl-CoA => 1-isopentadecanoyl-sn-glycerol 3-phosphate (13-methyl-tetradecanoyl, iso-C15) + CoA  (cytosol)
   Genes: g.32259.CDS.931 and g.32259.CDS.510

109. isopentadecanoyl-1-acylglycerol-3-phosphate O-acyltransferase
   1-isopentadecanoyl-sn-glycerol 3-phosphate (13-methyl-tetradecanoyl, iso-C15) + fa3coa,Iso-C15:0 CoA Isopentadecanoyl-CoA => CoA + H+ + 1,2-diisopentadecanoyl-sn-glycerol 3-phosphate (13-methyl-tetradecanoyl, iso-C15)  (cytosol)
   Genes: g.32259.CDS.1143

110. isopentadecanoyl-phosphatidate cytidylyltransferase
   CTP + H+ + 1,2-diisopentadecanoyl-sn-glycerol 3-phosphate (13-methyl-tetradecanoyl, iso-C15) => CDP-1,2-diisopentadecanoylglycerol (13-methyl-tetradecanoyl, iso-C15) + Diphosphate  (cytosol)
   Genes: g.32259.CDS.1403

111. isopentadecanoyl-CDPdiacylglycerolsn-glycerol-3-phosphate 3-phosphatidyltransferase
   CDP-1,2-diisopentadecanoylglycerol (13-methyl-tetradecanoyl, iso-C15) + Glycerol 3-phosphate => CMP + H+ + Phosphatidylglycerophosphate (13-methyltetradecanoyl, iso-C15)  (cytosol)
   Genes: g.32259.CDS.608 or g.32259.CDS.1751

112. isopentadecanoyl-Phosphatidylglycerophosphate phosphohydrolase
   H2O + Phosphatidylglycerophosphate (13-methyltetradecanoyl, iso-C15) => Phosphatidylglycerol (13-methyltetradecanoyl, iso-C15) + phosphate  (cytosol)
   Genes: g.32259.CDS.83

113. isopentadecanoyl-CDPdiacylglycerol-serine O-phosphatidyltransferase
   CDP-1,2-diisopentadecanoylglycerol (13-methyl-tetradecanoyl, iso-C15) + L-serine => CMP + H+ + Phosphatidylserine (13-methyl-tetradecanoyl, iso-C15)  (cytosol)
   Genes: g.32259.CDS.2405

114. isopentadecanoyl-phosphatidylserine decarboxylase
   H+ + Phosphatidylserine (13-methyl-tetradecanoyl, iso-C15) => CO2 + Phosphatidylethanolamine (13-methyl-tetradecanoyl, iso-C15)  (cytosol)
   Genes: g.32259.CDS.2042

115. isohexadecanoyl-glycerol-3-phosphate O-acyltransferase
   Glycerol 3-phosphate + H+ + fa6coa,Iso-C16:0 CoA Isohexadecanoyl-CoA => 1-isohexadecanoyl-sn-glycerol 3-phosphate (14-methyl-pentadecanoyl, iso-C16) + CoA  (cytosol)
   Genes: g.32259.CDS.931 and g.32259.CDS.510

116. isohexadecanoyl-1-acylglycerol-3-phosphate O-acyltransferase
   1-isohexadecanoyl-sn-glycerol 3-phosphate (14-methyl-pentadecanoyl, iso-C16) + fa6coa,Iso-C16:0 CoA Isohexadecanoyl-CoA => CoA + H+ + 1,2-diisohexadecanoyl-sn-glycerol 3-phosphate (14-methyl-pentadecanoyl, iso-C16)  (cytosol)
   Genes: g.32259.CDS.1143

117. isohexadecanoyl-phosphatidate cytidylyltransferase
   CTP + H+ + 1,2-diisohexadecanoyl-sn-glycerol 3-phosphate (14-methyl-pentadecanoyl, iso-C16) => CDP-1,2-diisohexadecanoylglycerol (14-methyl-pentadecanoyl, iso-C16) + Diphosphate  (cytosol)
   Genes: g.32259.CDS.1403

118. isohexadecanoyl-CDPdiacylglycerolsn-glycerol-3-phosphate 3-phosphatidyltransferase
   CDP-1,2-diisohexadecanoylglycerol (14-methyl-pentadecanoyl, iso-C16) + Glycerol 3-phosphate => CMP + H+ + Phosphatidylglycerophosphate (14-methylpentadecanoyl, iso-C16)  (cytosol)
   Genes: g.32259.CDS.608 or g.32259.CDS.1751

119. isohexadecanoyl-Phosphatidylglycerophosphate phosphohydrolase
   H2O + Phosphatidylglycerophosphate (14-methylpentadecanoyl, iso-C16) => Phosphatidylglycerol (14-methylpentadecanoyl, iso-C16) + phosphate  (cytosol)
   Genes: g.32259.CDS.83

120. isohexadecanoyl-CDPdiacylglycerol-serine O-phosphatidyltransferase
   CDP-1,2-diisohexadecanoylglycerol (14-methyl-pentadecanoyl, iso-C16) + L-serine => CMP + H+ + Phosphatidylserine (14-methyl-pentadecanoyl, iso-C16)  (cytosol)
   Genes: g.32259.CDS.2405

121. isohexadecanoyl-phosphatidylserine decarboxylase
   H+ + Phosphatidylserine (14-methyl-pentadecanoyl, iso-C16) => CO2 + Phosphatidylethanolamine (14-methyl-pentadecanoyl, iso-C16)  (cytosol)
   Genes: g.32259.CDS.2042

122. isoheptadecanoyl-glycerol-3-phosphate O-acyltransferase
   Glycerol 3-phosphate + fa11coa, Iso-C17:0 CoA Isoheptadecanoyl-CoA => 1-isoheptadecanoyl-sn-glycerol 3-phosphate (15-methyl-hexadecanoyl, iso-C17) + CoA  (cytosol)
   Genes: g.32259.CDS.931 and g.32259.CDS.510

123. isoheptadecanoyl-1-acylglycerol-3-phosphate O-acyltransferase
   1-isoheptadecanoyl-sn-glycerol 3-phosphate (15-methyl-hexadecanoyl, iso-C17) + fa11coa, Iso-C17:0 CoA Isoheptadecanoyl-CoA => CoA + 1,2-diisoheptadecanoyl-sn-glycerol 3-phosphate (15-methyl-hexadecanoyl, iso-C17)  (cytosol)
   Genes: g.32259.CDS.1143

124. isoheptadecanoyl-phosphatidate cytidylyltransferase
   CTP + H+ + 1,2-diisoheptadecanoyl-sn-glycerol 3-phosphate (15-methyl-hexadecanoyl, iso-C17) => CDP-1,2-diisoheptadecanoylglycerol (15-methyl-hexadecanoyl, iso-C17) + Diphosphate  (cytosol)
   Genes: g.32259.CDS.1403

125. isoheptadecanoyl-CDPdiacylglycerolsn-glycerol-3-phosphate 3-phosphatidyltransferase
   CDP-1,2-diisoheptadecanoylglycerol (15-methyl-hexadecanoyl, iso-C17) + Glycerol 3-phosphate => CMP + H+ + Phosphatidylglycerophosphate (15-methyl-hexadecanoyl, iso-C17)  (cytosol)
   Genes: g.32259.CDS.608 or g.32259.CDS.1751

126. isoheptadecanoyl-Phosphatidylglycerophosphate phosphohydrolase
   H2O + Phosphatidylglycerophosphate (15-methyl-hexadecanoyl, iso-C17) => Phosphatidylglycerol (15-methyl-hexadecanoyl, iso-C17) + phosphate  (cytosol)
   Genes: g.32259.CDS.83

127. isoheptadecanoyl-CDPdiacylglycerol-serine O-phosphatidyltransferase
   CDP-1,2-diisoheptadecanoylglycerol (15-methyl-hexadecanoyl, iso-C17) + L-serine => CMP + H+ + Phosphatidylserine (15-methyl-hexadecanoyl, iso-C17)  (cytosol)
   Genes: g.32259.CDS.2405

128. isoheptadecanoyl-phosphatidylserine decarboxylase
   H+ + Phosphatidylserine (15-methyl-hexadecanoyl, iso-C17) => CO2 + Phosphatidylethanolamine (15-methyl-hexadecanoyl, iso-C17)  (cytosol)
   Genes: g.32259.CDS.2042

129. isoheptadecanoyl-phosphatidic acid phosphatase
   H2O + 1,2-diisoheptadecanoyl-sn-glycerol 3-phosphate (15-methyl-hexadecanoyl, iso-C17) => 1,2-Diisoheptadecanoyl-sn-glycerol + phosphate  (cytosol)

130. glycerol-3-phosphate cytidylyltransferase, EC 2.7.7.39
   CTP + Glycerol 3-phosphate + H+ => CDPglycerol + Diphosphate  (cytosol)
   Genes: g.32259.CDS.1415

131. Phosphatidylserine syntase (n-C14:0)
   CDP-1,2-ditetradecanoylglycerol + L-serine => CMP + H+ + phosphatidylserine (ditetradecanoyl, n-C14:0)  (cytosol)
   Genes: g.32259.CDS.2405

132. Phosphatidylserine decarboxylase (n-C14:0)
   H+ + phosphatidylserine (ditetradecanoyl, n-C14:0) => CO2 + phosphatidylethanolamine (ditetradecanoyl, n-C14:0)  (cytosol)
   Genes: g.32259.CDS.2042

133. Glycerophosphodiester Phosphodiesterase (Glycerophosphocholine), EC 3.1.4.2, 3.1.4.46
   sn-Glycero-3-phosphocholine + H2O => Choline + Glycerol 3-phosphate + H+  (cytosol)
   Genes: g.32259.CDS.1804 or g.32259.CDS.2551

134. Lysophospholipase L1 (2-acylglycerophosphoethanolamine, n-C12:0)
   1-Acyl-sn-glycero-3-phosphoethanolamine (n-C12:0) + H2O => laurate + sn-Glycero-3-phosphoethanolamine + H+  (cytosol)
   Genes: g.32259.CDS.1402 or g.32259.CDS.899

135. Glycerophosphodiester phosphodiesterase (Glycerophosphoethanolamine), EC 3.1.4.2, 3.1.4.46
   sn-Glycero-3-phosphoethanolamine + H2O => Ethanolamine + Glycerol 3-phosphate + H+  (cytosol)
   Genes: g.32259.CDS.1804 or g.32259.CDS.2551

136. Lysophospholipase L1 (2-acylglycerophosphoethanolamine, n-C14:0)
   1-Acyl-sn-glycero-3-phosphoethanolamine (n-C14:0) + H2O => sn-Glycero-3-phosphoethanolamine + H+ + tetradecanoate (n-C14:0)  (cytosol)
   Genes: g.32259.CDS.1402 or g.32259.CDS.899

137. Lysophospholipase L1 (2-acylglycerophosphoethanolamine, n-C14:1)
   1-Acyl-sn-glycero-3-phosphoethanolamine (n-C14:1) + H2O => sn-Glycero-3-phosphoethanolamine + H+ + tetradecenoate (n-C14:1)  (cytosol)
   Genes: g.32259.CDS.1402 or g.32259.CDS.899

138. Lysophospholipase L1 (2-acylglycerophosphoethanolamine, n-C16:0)
   1-Acyl-sn-glycero-3-phosphoethanolamine (n-C16:0) + H2O => sn-Glycero-3-phosphoethanolamine + H+ + Hexadecanoate (n-C16:0)  (cytosol)
   Genes: g.32259.CDS.1402 or g.32259.CDS.899

139. Lysophospholipase L1 (2-acylglycerophosphoethanolamine, n-C16:1)
   1-Acyl-sn-glycero-3-phosphoethanolamine (n-C16:1) + H2O => sn-Glycero-3-phosphoethanolamine + H+ + Hexadecenoate (n-C16:1)  (cytosol)
   Genes: g.32259.CDS.1402 or g.32259.CDS.899

140. Lysophospholipase L1 (2-acylglycerophosphoethanolamine, n-C18:0)
   1-Acyl-sn-glycero-3-phosphoethanolamine (n-C18:0) + H2O => sn-Glycero-3-phosphoethanolamine + H+ + octadecanoate (n-C18:0)  (cytosol)
   Genes: g.32259.CDS.1402 or g.32259.CDS.899

141. Lysophospholipase L1 (2-acylglycerophosphoethanolamine, n-C18:1)
   1-Acyl-sn-glycero-3-phosphoethanolamine (n-C18:1) + H2O => sn-Glycero-3-phosphoethanolamine + H+ + octadecenoate (n-C18:1)  (cytosol)
   Genes: g.32259.CDS.1402 or g.32259.CDS.899

142. Lysophospholipase L1 (2-acylglycerophosphoglycerol, n-C12:0)
   1-Acyl-sn-glycero-3-phosphoglycerol (n-C12:0) + H2O => laurate + Glycerophosphoglycerol + H+  (cytosol)
   Genes: g.32259.CDS.1402 or g.32259.CDS.899

143. Glycerophosphodiester phosphodiesterase (Glycerophosphoglycerol), EC 3.1.4.46
   Glycerophosphoglycerol + H2O => Glycerol 3-phosphate + Glycerol + H+  (cytosol)
   Genes: g.32259.CDS.1804 or g.32259.CDS.2551

144. Lysophospholipase L1 (2-acylglycerophosphoglycerol, n-C14:0)
   1-Acyl-sn-glycero-3-phosphoglycerol (n-C14:0) + H2O => Glycerophosphoglycerol + H+ + tetradecanoate (n-C14:0)  (cytosol)
   Genes: g.32259.CDS.1402 or g.32259.CDS.899

145. Lysophospholipase L1 (2-acylglycerophosphoglycerol, n-C14:1)
   1-Acyl-sn-glycero-3-phosphoglycerol (n-C14:1) + H2O => Glycerophosphoglycerol + H+ + tetradecenoate (n-C14:1)  (cytosol)
   Genes: g.32259.CDS.1402 or g.32259.CDS.899

146. Lysophospholipase L1 (2-acylglycerophosphoglycerol, n-C16:0)
   1-Acyl-sn-glycero-3-phosphoglycerol (n-C16:0) + H2O => Glycerophosphoglycerol + H+ + Hexadecanoate (n-C16:0)  (cytosol)
   Genes: g.32259.CDS.1402 or g.32259.CDS.899

147. Lysophospholipase L1 (2-acylglycerophosphoglycerol, n-C16:1)
   1-Acyl-sn-glycero-3-phosphoglycerol (n-C16:1) + H2O => Glycerophosphoglycerol + H+ + Hexadecenoate (n-C16:1)  (cytosol)
   Genes: g.32259.CDS.1402 or g.32259.CDS.899

148. Lysophospholipase L1 (2-acylglycerophosphoglycerol, n-C18:0)
   1-Acyl-sn-glycero-3-phosphoglycerol (n-C18:0) + H2O => Glycerophosphoglycerol + H+ + octadecanoate (n-C18:0)  (cytosol)
   Genes: g.32259.CDS.1402 or g.32259.CDS.899

149. Lysophospholipase L1 (2-acylglycerophosphoglycerol, n-C18:1)
   1-Acyl-sn-glycero-3-phosphoglycerol (n-C18:1) + H2O => Glycerophosphoglycerol + H+ + octadecenoate (n-C18:1)  (cytosol)
   Genes: g.32259.CDS.1402 or g.32259.CDS.899

150. Lysophospholipase L2 (2-acylglycerophosphotidate, n-C12:0), EC 3.1.1.5
   2-dodecanoyl-sn-glycerol 3-phosphate + H2O => laurate + Glycerol 3-phosphate + 2 H+  (cytosol)
   Genes: g.32259.CDS.1402 or g.32259.CDS.899

151. Lysophospholipase L2 (2-acylglycerophosphotidate, n-C14:0), EC 3.1.1.5
   2-tetradecanoyl-sn-glycerol 3-phosphate + H2O => Glycerol 3-phosphate + 2 H+ + tetradecanoate (n-C14:0)  (cytosol)
   Genes: g.32259.CDS.1402 or g.32259.CDS.899

152. Lysophospholipase L2 (2-acylglycerophosphotidate, n-C14:1), EC 3.1.1.5
   2-tetradec-7-enoyl-sn-glycerol 3-phosphate + H2O => Glycerol 3-phosphate + 2 H+ + tetradecenoate (n-C14:1)  (cytosol)
   Genes: g.32259.CDS.1402 or g.32259.CDS.899

153. Lysophospholipase L2 (2-acylglycerophosphotidate, n-C16:0), EC 3.1.1.5
   2-hexadecanoyl-sn-glycerol 3-phosphate + H2O => Glycerol 3-phosphate + 2 H+ + Hexadecanoate (n-C16:0)  (cytosol)
   Genes: g.32259.CDS.1402 or g.32259.CDS.899

154. Lysophospholipase L2 (2-acylglycerophosphotidate, n-C16:1)
   2-hexadec-9-enoyl-sn-glycerol 3-phosphate + H2O => Glycerol 3-phosphate + 2 H+ + Hexadecenoate (n-C16:1)  (cytosol)
   Genes: g.32259.CDS.1402 or g.32259.CDS.899

155. Lysophospholipase L2 (2-acylglycerophosphotidate, n-C18:0), EC 3.1.1.5
   2-octadecanoyl-sn-glycerol 3-phosphate + H2O => Glycerol 3-phosphate + 2 H+ + octadecanoate (n-C18:0)  (cytosol)
   Genes: g.32259.CDS.1402 or g.32259.CDS.899

156. Lysophospholipase L2 (2-acylglycerophosphotidate, n-C18:1)
   2-octadec-11-enoyl-sn-glycerol 3-phosphate + H2O => Glycerol 3-phosphate + 2 H+ + octadecenoate (n-C18:1)  (cytosol)
   Genes: g.32259.CDS.1402 or g.32259.CDS.899

157. Lysophospholipase L2 (2-acylglycerophosphoethanolamine, n-C12:0)
   2-Acyl-sn-glycero-3-phosphoethanolamine (n-C12:0) + H2O => laurate + sn-Glycero-3-phosphoethanolamine + H+  (cytosol)
   Genes: g.32259.CDS.1402 or g.32259.CDS.899

158. Lysophospholipase L2 (2-acylglycerophosphoethanolamine, n-C14:0)
   2-Acyl-sn-glycero-3-phosphoethanolamine (n-C14:0) + H2O => sn-Glycero-3-phosphoethanolamine + H+ + tetradecanoate (n-C14:0)  (cytosol)
   Genes: g.32259.CDS.1402 or g.32259.CDS.899

159. Lysophospholipase L2 (2-acylglycerophosphoethanolamine, n-C14:1)
   2-Acyl-sn-glycero-3-phosphoethanolamine (n-C14:1) + H2O => sn-Glycero-3-phosphoethanolamine + H+ + tetradecenoate (n-C14:1)  (cytosol)
   Genes: g.32259.CDS.1402 or g.32259.CDS.899

160. Lysophospholipase L2 (2-acylglycerophosphoethanolamine, n-C16:0), EC 3.1.1.5
   2-Acyl-sn-glycero-3-phosphoethanolamine (n-C16:0) + H2O => sn-Glycero-3-phosphoethanolamine + H+ + Hexadecanoate (n-C16:0)  (cytosol)
   Genes: g.32259.CDS.1402 or g.32259.CDS.899

161. Lysophospholipase L2 (2-acylglycerophosphoethanolamine, n-C16:1)
   2-Acyl-sn-glycero-3-phosphoethanolamine (n-C16:1) + H2O => sn-Glycero-3-phosphoethanolamine + H+ + Hexadecenoate (n-C16:1)  (cytosol)
   Genes: g.32259.CDS.1402 or g.32259.CDS.899

162. Lysophospholipase L2 (2-acylglycerophosphoethanolamine, n-C18:0), EC 3.1.1.5
   2-Acyl-sn-glycero-3-phosphoethanolamine (n-C18:0) + H2O => sn-Glycero-3-phosphoethanolamine + H+ + octadecanoate (n-C18:0)  (cytosol)
   Genes: g.32259.CDS.1402 or g.32259.CDS.899

163. Lysophospholipase L2 (2-acylglycerophosphoethanolamine, n-C18:1)
   2-Acyl-sn-glycero-3-phosphoethanolamine (n-C18:1) + H2O => sn-Glycero-3-phosphoethanolamine + H+ + octadecenoate (n-C18:1)  (cytosol)
   Genes: g.32259.CDS.1402 or g.32259.CDS.899

164. Lysophospholipase L2 (2-acylglycerophosphoglycerol, n-C12:0)
   2-Acyl-sn-glycero-3-phosphoglycerol (n-C12:0) + H2O => laurate + Glycerophosphoglycerol + H+  (cytosol)
   Genes: g.32259.CDS.1402 or g.32259.CDS.899

165. Lysophospholipase L2 (2-acylglycerophosphoglycerol, n-C14:0)
   2-Acyl-sn-glycero-3-phosphoglycerol (n-C14:0) + H2O => Glycerophosphoglycerol + H+ + tetradecanoate (n-C14:0)  (cytosol)
   Genes: g.32259.CDS.1402 or g.32259.CDS.899

166. Lysophospholipase L2 (2-acylglycerophosphoglycerol, n-C14:1)
   2-Acyl-sn-glycero-3-phosphoglycerol (n-C14:1) + H2O => Glycerophosphoglycerol + H+ + tetradecenoate (n-C14:1)  (cytosol)
   Genes: g.32259.CDS.1402 or g.32259.CDS.899

167. Lysophospholipase L2 (2-acylglycerophosphoglycerol, n-C16:0)
   2-Acyl-sn-glycero-3-phosphoglycerol (n-C16:0) + H2O => Glycerophosphoglycerol + H+ + Hexadecanoate (n-C16:0)  (cytosol)
   Genes: g.32259.CDS.1402 or g.32259.CDS.899

168. Lysophospholipase L2 (2-acylglycerophosphoglycerol, n-C16:1)
   2-Acyl-sn-glycero-3-phosphoglycerol (n-C16:1) + H2O => Glycerophosphoglycerol + H+ + Hexadecenoate (n-C16:1)  (cytosol)
   Genes: g.32259.CDS.1402 or g.32259.CDS.899

169. Lysophospholipase L2 (2-acylglycerophosphoglycerol, n-C18:0)
   2-Acyl-sn-glycero-3-phosphoglycerol (n-C18:0) + H2O => Glycerophosphoglycerol + H+ + octadecanoate (n-C18:0)  (cytosol)
   Genes: g.32259.CDS.1402 or g.32259.CDS.899

170. Lysophospholipase L2 (2-acylglycerophosphoglycerol, n-C18:1)
   2-Acyl-sn-glycero-3-phosphoglycerol (n-C18:1) + H2O => Glycerophosphoglycerol + H+ + octadecenoate (n-C18:1)  (cytosol)
   Genes: g.32259.CDS.1402 or g.32259.CDS.899

Subsystem: Glycerophospholipid metabolism